A KEGG organism pathway
Organism: Francisella adeliensis (Prokaryotes > Bacteria > other Gammaproteobacteria > Francisella)
The steps and any description are KEGG's general ones. This genome's genes are matched to them by orthology.

## Reaction sequence 1
1) ADP => dADP. dADP + Thioredoxin disulfide + H2O <=> Thioredoxin + ADP (R02017, EC 1.17.4.1). Catalysed by ribonucleoside-diphosphate reductase alpha chain: CDH04_05675; ribonucleoside-diphosphate reductase beta chain: CDH04_05685.
2) dADP <=> dATP. ATP + dADP <=> ADP + dATP (R01137, EC 2.7.4.6). Catalysed by nucleoside-diphosphate kinase: CDH04_02010.
3) New starting compound: GDP => dGDP. dGDP + Thioredoxin disulfide + H2O <=> GDP + Thioredoxin (R02019, EC 1.17.4.1). Catalysed by ribonucleoside-diphosphate reductase alpha chain: CDH04_05675; ribonucleoside-diphosphate reductase beta chain: CDH04_05685.
4) dGDP <=> dGTP. ATP + dGDP <=> ADP + dGTP (R01857, EC 2.7.4.6). Catalysed by nucleoside-diphosphate kinase: CDH04_02010.
5) New starting compound: CDP => dCDP. dCDP + Thioredoxin disulfide + H2O <=> Thioredoxin + CDP (R02024, EC 1.17.4.1). Catalysed by ribonucleoside-diphosphate reductase alpha chain: CDH04_05675; ribonucleoside-diphosphate reductase beta chain: CDH04_05685.
6) dCDP <=> dCTP. ATP + dCDP <=> ADP + dCTP (R02326, EC 2.7.4.6). Catalysed by nucleoside-diphosphate kinase: CDH04_02010.
7) New starting compound: UDP <=> dUDP. dUDP + Thioredoxin disulfide + H2O <=> Thioredoxin + UDP (R02018, EC 1.17.4.1). Catalysed by ribonucleoside-diphosphate reductase alpha chain: CDH04_05675; ribonucleoside-diphosphate reductase beta chain: CDH04_05685.
8) dUDP <=> dUTP. ATP + dUDP <=> ADP + dUTP (R02331, EC 2.7.4.6). Catalysed by nucleoside-diphosphate kinase: CDH04_02010.

## Reaction sequence 2
1) UDP <=> dUDP. Reaction R02018 (CDH04_05675, CDH04_05685), as in step 7 of reaction sequence 1.
2) dUDP <=> dUTP. Reaction R02331 (CDH04_02010), as in step 8 of reaction sequence 1.
3) dUTP => dUMP. dUTP + H2O <=> dUMP + Diphosphate (R02100, EC 3.6.1.23). Catalysed by dUTP diphosphatase: CDH04_01025.
4) dUMP => dTMP. dUMP + 5,10-Methylenetetrahydrofolate <=> Dihydrofolate + dTMP (R02101, EC 2.1.1.45). Catalysed by thymidylate synthase: CDH04_04215.
5) dTMP => dTDP. ATP + dTMP <=> ADP + dTDP (R02094, EC 2.7.4.9). Catalysed by dTMP kinase: CDH04_08530.
6) dTDP <=> dTTP. ATP + dTDP <=> ADP + dTTP (R02093, EC 2.7.4.6). Catalysed by nucleoside-diphosphate kinase: CDH04_02010.

## Reaction sequence 3
1) IMP => Xanthosine 5'-phosphate. IMP + NAD+ + H2O <=> Xanthosine 5'-phosphate + NADH + H+ (R01130, EC 1.1.1.205). Catalysed by IMP dehydrogenase: CDH04_04105.
2) Xanthosine 5'-phosphate => GMP. ATP + Xanthosine 5'-phosphate + Ammonia <=> AMP + Diphosphate + GMP (R01230, EC 6.3.5.2). Catalysed by GMP synthase (glutamine-hydrolysing): CDH04_05535. Alternatively: ATP + Xanthosine 5'-phosphate + L-Glutamine + H2O <=> AMP + Diphosphate + GMP + L-Glutamate (R01231, EC 6.3.5.2). Catalysed by GMP synthase (glutamine-hydrolysing): CDH04_05535.
3) GMP <=> GDP. ATP + GMP <=> ADP + GDP (R00332, EC 2.7.4.8). Catalysed by guanylate kinase: CDH04_04685.
4) GDP <=> GTP. ATP + GDP <=> ADP + GTP (R00330, EC 2.7.4.6). Catalysed by nucleoside-diphosphate kinase: CDH04_02010.

## Reaction sequence 4
1) UMP <=> UDP. ATP + UMP <=> ADP + UDP (R00158, EC 2.7.4.22). Catalysed by uridylate kinase: CDH04_01005.
2) UDP <=> UTP. ATP + UDP <=> ADP + UTP (R00156, EC 2.7.4.6). Catalysed by nucleoside-diphosphate kinase: CDH04_02010.
3) UTP => CTP. ATP + UTP + Ammonia <=> ADP + Orthophosphate + CTP (R00571, EC 6.3.4.2). Catalysed by CTP synthase: pyrG (CDH04_02005). Alternatively: ATP + UTP + L-Glutamine + H2O <=> ADP + Orthophosphate + CTP + L-Glutamate (R00573, EC 6.3.4.2). Catalysed by CTP synthase: pyrG.
4) CTP <=> CDP. ATP + CDP <=> ADP + CTP (R00570, EC 2.7.4.6). Catalysed by nucleoside-diphosphate kinase: CDH04_02010.

## Reaction sequence 5
1) IMP => N6-(1,2-Dicarboxyethyl)-AMP. GTP + IMP + L-Aspartate <=> GDP + Orthophosphate + N6-(1,2-Dicarboxyethyl)-AMP (R01135, EC 6.3.4.4). Catalysed by adenylosuccinate synthase: CDH04_08940.
2) N6-(1,2-Dicarboxyethyl)-AMP => AMP. N6-(1,2-Dicarboxyethyl)-AMP <=> Fumarate + AMP (R01083, EC 4.3.2.2). Catalysed by adenylosuccinate lyase: CDH04_09565.
3) AMP <=> ADP. ATP + AMP <=> 2 ADP (R00127, EC 2.7.4.3). Catalysed by adenylate kinase: CDH04_05960.
4) ADP <=> ATP. ATP + NDP <=> ADP + Nucleoside triphosphate (R00331, EC 2.7.4.6). Catalysed by nucleoside-diphosphate kinase: CDH04_02010.

## Reaction sequence 6 (genes listed for only part of it)
1) AMP => IMP. Reaction R00181. No gene is listed for this step.
2) IMP => Inosine. IMP + H2O <=> Inosine + Orthophosphate (R01126, EC 3.1.3.5). Catalysed by 5'-nucleotidase: CDH04_09510.
3) From the substrate of step 1: AMP => Adenosine. AMP + H2O <=> Adenosine + Orthophosphate (R00183, EC 3.1.3.5). Catalysed by 5'-nucleotidase: CDH04_09510.
4) Adenosine => Inosine. Adenosine + H2O <=> Inosine + Ammonia (R01560, EC 3.5.4.4). Catalysed by purine-nucleoside/S-methyl-5'-thioadenosine phosphorylase / adenosine deaminase: CDH04_03325.
5) Inosine <=> Hypoxanthine. Inosine + Orthophosphate <=> Hypoxanthine + alpha-D-Ribose 1-phosphate (R01863, EC 2.4.2.1). Catalysed by purine-nucleoside phosphorylase: deoD (CDH04_04140); purine-nucleoside/S-methyl-5'-thioadenosine phosphorylase / adenosine deaminase: CDH04_03325.
6) Hypoxanthine => Xanthine. Reaction R01768 or R01769. No gene is listed for this step.
7) Xanthine => Urate. Reaction R02103 or R02107. No gene is listed for this step.

## Reaction sequence 7 (genes listed for only part of it)
1) GMP => Guanosine. GMP + H2O <=> Guanosine + Orthophosphate (R01227, EC 3.1.3.5). Catalysed by 5'-nucleotidase: CDH04_09510.
2) Guanosine <=> Guanine. Guanosine + Orthophosphate <=> Guanine + alpha-D-Ribose 1-phosphate (R02147, EC 2.4.2.1). Catalysed by purine-nucleoside phosphorylase: deoD; purine-nucleoside/S-methyl-5'-thioadenosine phosphorylase / adenosine deaminase: CDH04_03325.
3) Guanine => Xanthine. Guanine + H2O <=> Xanthine + Ammonia (R01676, EC 3.5.4.3). Catalysed by guanine deaminase: guaD (CDH04_04790).
4) Xanthine => Urate. Reaction R02103 or R02107. No gene is listed for this step.

## Further reactions
Adenine <=> AMP. AMP + Diphosphate <=> Adenine + 5-Phospho-alpha-D-ribose 1-diphosphate (R00190, EC 2.4.2.7). Catalysed by adenine phosphoribosyltransferase: CDH04_08985.
Adenine => Hypoxanthine. Adenine + H2O <=> Hypoxanthine + Ammonia (R01244, EC 3.5.4.2). Catalysed by adenine deaminase: CDH04_04495.
Hypoxanthine => IMP. IMP + Diphosphate <=> Hypoxanthine + 5-Phospho-alpha-D-ribose 1-diphosphate (R01132, EC 2.4.2.8). Catalysed by hypoxanthine phosphoribosyltransferase: hpt (CDH04_08935).
dGTP => Deoxyguanosine. dGTP + H2O <=> Deoxyguanosine + Triphosphate (R01856, EC 3.1.5.1). Catalysed by dGTPase: CDH04_02555.
dGMP => Deoxyguanosine. dGMP + H2O <=> Deoxyguanosine + Orthophosphate (R01968, EC 3.1.3.5). Catalysed by 5'-nucleotidase: CDH04_09510.
Deoxyguanosine <=> Guanine. Deoxyguanosine + Orthophosphate <=> Guanine + 2-Deoxy-D-ribose 1-phosphate (R01969, EC 2.4.2.1). Catalysed by purine-nucleoside phosphorylase: deoD.
Guanine => GMP. GMP + Diphosphate <=> Guanine + 5-Phospho-alpha-D-ribose 1-diphosphate (R01229, EC 2.4.2.8). Catalysed by hypoxanthine phosphoribosyltransferase: hpt.
dGMP <=> dGDP. ATP + dGMP <=> ADP + dGDP (R02090, EC 2.7.4.8). Catalysed by guanylate kinase: CDH04_04685.
Uracil => UMP. UMP + Diphosphate <=> Uracil + 5-Phospho-alpha-D-ribose 1-diphosphate (R00966, EC 2.4.2.9). Catalysed by uracil phosphoribosyltransferase: CDH04_07780.
UMP => Uridine. UMP + H2O <=> Uridine + Orthophosphate (R00963, EC 3.1.3.5). Catalysed by 5'-nucleotidase: CDH04_09510.
Uridine => UMP. ATP + Uridine <=> ADP + UMP (R00964, EC 2.7.1.48). Catalysed by uridine kinase: CDH04_06175.
Uridine => UMP. GTP + Uridine <=> GDP + UMP (R00968, EC 2.7.1.48). Catalysed by uridine kinase: CDH04_06175.
Uridine <=> Uracil. Uridine + Orthophosphate <=> Uracil + alpha-D-Ribose 1-phosphate (R01876, EC 2.4.2.3). Catalysed by uridine phosphorylase: CDH04_09540, CDH04_09545.
CMP => Cytidine. CMP + H2O <=> Cytidine + Orthophosphate (R00511, EC 3.1.3.5). Catalysed by 5'-nucleotidase: CDH04_09510.
Cytidine => CMP. ATP + Cytidine <=> ADP + CMP (R00513, EC 2.7.1.48). Catalysed by uridine kinase: CDH04_06175.
CMP <=> CDP. ATP + CMP <=> ADP + CDP (R00512, EC 2.7.4.25). Catalysed by CMP/dCMP kinase: CDH04_05545.
Cytidine => CMP. GTP + Cytidine <=> GDP + CMP (R00517, EC 2.7.1.48). Catalysed by uridine kinase: CDH04_06175.
Cytidine => Uridine. Cytidine + H2O <=> Uridine + Ammonia (R01878, EC 3.5.4.5). Catalysed by cytidine deaminase: cdd (CDH04_07235).
dUMP => dUDP. ATP + dUMP <=> ADP + dUDP (R02098, EC 2.7.4.9). Catalysed by dTMP kinase: CDH04_08530.
dUMP => Deoxyuridine. dUMP + H2O <=> Deoxyuridine + Orthophosphate (R02102, EC 3.1.3.5). Catalysed by 5'-nucleotidase: CDH04_09510.
Deoxyuridine => dUMP. ATP + Deoxyuridine <=> ADP + dUMP (R02099, EC 2.7.1.21). Catalysed by thymidine kinase: CDH04_03250.
dCMP => Deoxycytidine. dCMP + H2O <=> Deoxycytidine + Orthophosphate (R01664, EC 3.1.3.5). Catalysed by 5'-nucleotidase: CDH04_09510.
dCMP <=> dCDP. ATP + dCMP <=> ADP + dCDP (R01665, EC 2.7.4.25). Catalysed by CMP/dCMP kinase: CDH04_05545.
Deoxycytidine => Deoxyuridine. Deoxycytidine + H2O <=> Deoxyuridine + Ammonia (R02485, EC 3.5.4.5). Catalysed by cytidine deaminase: cdd.
dCTP => dUTP. dCTP + H2O <=> dUTP + Ammonia (R02325, EC 3.5.4.13). Catalysed by dCTP deaminase: CDH04_05360.
dTMP => Thymidine. dTMP + H2O <=> Thymidine + Orthophosphate (R01569, EC 3.1.3.5). Catalysed by 5'-nucleotidase: CDH04_09510.
Thymidine => dTMP. ATP + Thymidine <=> ADP + dTMP (R01567, EC 2.7.1.21). Catalysed by thymidine kinase: CDH04_03250.
Adenosine <=> Adenine. Adenosine + Orthophosphate <=> Adenine + alpha-D-Ribose 1-phosphate (R01561, EC 2.4.2.1). Catalysed by purine-nucleoside phosphorylase: deoD; purine-nucleoside/S-methyl-5'-thioadenosine phosphorylase / adenosine deaminase: CDH04_03325.
Xanthine => Xanthosine 5'-phosphate. Xanthosine 5'-phosphate + Diphosphate <=> Xanthine + 5-Phospho-alpha-D-ribose 1-diphosphate (R02142, EC 2.4.2.8). Catalysed by hypoxanthine phosphoribosyltransferase: hpt.
Xanthosine 5'-phosphate => Xanthosine. Xanthosine 5'-phosphate + H2O <=> Xanthosine + Orthophosphate (R02719, EC 3.1.3.5). Catalysed by 5'-nucleotidase: CDH04_09510.
Xanthosine <=> Xanthine. Xanthosine + Orthophosphate <=> Xanthine + alpha-D-Ribose 1-phosphate (R02297, EC 2.4.2.1). Catalysed by purine-nucleoside phosphorylase: deoD.
XTP => Xanthosine 5'-phosphate. XTP + H2O <=> Xanthosine 5'-phosphate + Diphosphate (R02720, EC 3.6.1.66). Catalysed by XTP/dITP diphosphohydrolase: rdgB (CDH04_08350).
dIDP <=> dITP. ATP + dIDP <=> ADP + dITP (R03530, EC 2.7.4.6). Catalysed by nucleoside-diphosphate kinase: CDH04_02010.
dITP => 2'-Deoxyinosine 5'-phosphate. dITP + H2O <=> 2'-Deoxyinosine 5'-phosphate + Diphosphate (R03531, EC 3.6.1.66). Catalysed by XTP/dITP diphosphohydrolase: rdgB.
2'-Deoxyinosine 5'-phosphate => Deoxyinosine. 2'-Deoxyinosine 5'-phosphate + H2O <=> Deoxyinosine + Orthophosphate (R12958, EC 3.1.3.5). Catalysed by 5'-nucleotidase: CDH04_09510.
Deoxyinosine <=> Hypoxanthine. Deoxyinosine + Orthophosphate <=> Hypoxanthine + 2-Deoxy-D-ribose 1-phosphate (R02748, EC 2.4.2.1). Catalysed by purine-nucleoside phosphorylase: deoD.
IDP <=> ITP. ATP + IDP <=> ADP + ITP (R00722, EC 2.7.4.6). Catalysed by nucleoside-diphosphate kinase: CDH04_02010.
dAMP <=> dADP. ATP + dAMP <=> ADP + dADP (R01547, EC 2.7.4.3). Catalysed by adenylate kinase: CDH04_05960.
dAMP => Deoxyadenosine. dAMP + H2O <=> Deoxyadenosine + Orthophosphate (R02088, EC 3.1.3.5). Catalysed by 5'-nucleotidase: CDH04_09510.
Deoxyadenosine <=> Adenine. Deoxyadenosine + Orthophosphate <=> Adenine + 2-Deoxy-D-ribose 1-phosphate (R02557, EC 2.4.2.1). Catalysed by purine-nucleoside phosphorylase: deoD.

This pathway is Nucleotide metabolism - Francisella adeliensis.
KEGG pathway fad01232
Class: Pathway map

## Modules complete in this genome
Adenine ribonucleotide biosynthesis, IMP => ADP,ATP (M00049)
Guanine ribonucleotide biosynthesis, IMP => GDP,GTP (M00050)
Pyrimidine ribonucleotide biosynthesis, UMP => UDP/UTP,CDP/CTP (M00052)
Deoxyribonucleotide biosynthesis, ADP/GDP/CDP/UDP => dATP/dGTP/dCTP/dUTP (M00053)
Pyrimidine deoxyribonucleotide biosynthesis, UDP => dTTP (M00938)
